iHL1210D (ppleeo/Dynamic-metabolic-flux-estimation): Reactions with no subsystem (part 5 of 5)
Organism: an organism or community that the file does not name
1251 reactions.

949. Ornithine carbamoyltransferase (argB)
   L-Ornithine + Carbamoyl phosphate → Orthophosphate + Proton (energy metabolism) + L-Citrulline  (mitochondrion)

950. N-Acetyl-gamma-glutamyl-phosphate reductase (EC 1.2.1.38) and acetylglutamate kinase (EC 2.7.2.8)
   Proton (energy metabolism) + NADPH + N-Acetyl-L-glutamate 5-phosphate → Orthophosphate + NADP(+) + N-Acetyl-L-glutamate 5-semialdehyde  (mitochondrion)

951. Aldehyde dehydrogenase (NADP+) (adhA)
   H2O + NADP(+) + Acetaldehyde → 2 Proton (energy metabolism) + NADPH + Acetate  (mitochondrion)

952. L-aminoadipate-semialdehyde dehydrogenase
   2 Proton (energy metabolism) + NADPH + 2-aminoadipate → H2O + NADP(+) + 2-aminoadipate-semialdehyde  (mitochondrion)

953. Saccharopine dehydrogenase (NADP+, L-glutamate forming)
   Proton (energy metabolism) + NADPH + L-Glutamate + 2-aminoadipate-semialdehyde ⇌ H2O + NADP(+) + Saccharopine  (mitochondrion)

954. Delta-1-pyrroline-5-carboxylate dehydrogenase
   H2O + NADP(+) + L-Glutamate 5-semialdehyde → 2 Proton (energy metabolism) + NADPH + L-Glutamate  (mitochondrion)

955. Acetylornithine aminotransferase
   L-Glutamate + N-Acetyl-L-glutamate 5-semialdehyde → 2-Oxoglutarate + N2-Acetyl-L-ornithine  (mitochondrion)

956. 2-aminoadipate transaminase
   L-Glutamate + 2-Oxoadipate ⇌ 2-Oxoglutarate + 2-aminoadipate  (mitochondrion)

957. Saccharopine dehydrogenase (NAD+, L-lysine forming)
   H2O + NAD(+) + Saccharopine ⇌ Proton (energy metabolism) + 2-Oxoglutarate + NADH + L-Lysine  (mitochondrion)

958. L-aminoadipate-semialdehyde dehydrogenase
   2 Proton (energy metabolism) + NADH + 2-aminoadipate → H2O + NAD(+) + 2-aminoadipate-semialdehyde  (mitochondrion)

959. Succinate-semialdehyde dehydrogenase (NAD(+)).
   H2O + NAD(+) + Succinate-semialdehyde → 2 Proton (energy metabolism) + NADH + Succinate  (mitochondrion)

960. Thioredoxin reductase
   Proton (energy metabolism) + NADPH + Oxidized thioredoxin → NADP(+) + Reduced thioredoxin  (mitochondrion)

961. conversion between NADP(+) and NADPH
   NADP(+) ⇌ NADPH  (mitochondrion)

962. 3-oxoadipate CoA-transferase
   Succinyl-CoA + 3-oxoadipate ⇌ Succinate + 3-oxoadipyl-CoA  (mitochondrion)

963. Delta-1-pyrroline-5-carboxylate dehydrogenase
   2 H2O + NAD(+) + (S)-1-Pyrroline-5-carboxylate → Proton (energy metabolism) + NADH + L-Glutamate  (mitochondrion)

964. Glutamate N-acetyltransferase
   L-Glutamate + N2-Acetyl-L-ornithine → L-Ornithine + N-Acetyl-L-glutamate  (mitochondrion)

965. Acetylglutamate kinase
   ATP + N-Acetyl-L-glutamate → ADP + N-Acetyl-L-glutamate 5-phosphate  (mitochondrion)

966. Homoisocitrate dehydrogenase
   NAD(+) + Homoisocitrate ⇌ CO2 + NADH + Oxaloglutarate  (mitochondrion)

967. Non enzymatic reaction
   Oxaloglutarate ⇌ CO2 + 2-Oxoadipate  (mitochondrion)

968. Proline dehydrogenase
   NAD(+) + L-Proline → 2 Proton (energy metabolism) + NADH + (S)-1-Pyrroline-5-carboxylate  (mitochondrion)

969. acetylornithine deacetylase
   H2O + N2-Acetyl-L-ornithine → Acetate + L-Ornithine  (mitochondrion)

970. Fumarate hydratase
   H2O + Fumarate ⇌ (S)-Malate  (mitochondrion)

971. Formate-dihydrofolate ligase (10-Formyltetrahydrofolate synthetase, FTHFS) (Trifunctional)
   ATP + Tetrahydrofolate + Formate → ADP + Orthophosphate + 10-Formyltetrahydrofolate  (mitochondrion)

972. succinyl-CoA:acetoacetate CoA-transferase
   Succinyl-CoA + Acetoacetate → Succinate + Acetoacetyl-CoA  (mitochondrion)

973. 2-methylcitrate dehydratase
   2-Hydroxybutane-1,2,4-tricarboxylate ⇌ H2O + But-1-ene-1,2,4-tricarboxylate  (mitochondrion)

974. Homoaconitate hydratase
   H2O + But-1-ene-1,2,4-tricarboxylate ⇌ Homoisocitrate  (mitochondrion)

975. ATP:citrate oxaloacetate-lyase ((pro-3S)-CH2COO- -acetyl-CoA) (ATP-dephosphorylating) mitochondrial
   ATP + Citrate + CoA → ADP + Orthophosphate + Oxaloacetate + Acetyl-CoA  (mitochondrion)

976. Mitochondrial citrate lyase
   Citrate → Oxaloacetate + Acetate  (mitochondrion)

977. L-tyrosine:tRNA(Tyr) ligase (AMP-forming)
   ATP + transfer RNA + L-Tyrosine → AMP + Pyrophosphate + L-tyrosyl-tRNA(Tyr)  (mitochondrion)

978. L-tryptophan:tRNA(Trp) ligase (AMP-forming)
   ATP + transfer RNA + L-Tryptophan → AMP + Pyrophosphate + L-tryptophanyl-tRNA(Trp)  (mitochondrion)

979. L-Serine ammonia-lyase
   L-Serine → Pyruvate + NH3  (cytoplasm)

980. Arginase (argA)
   H2O + L-Arginine → L-Ornithine + Urea  (cytoplasm)

981. Allantoicase
   H2O + Allantoate ⇌ Urea + (-)-Ureidoglycolate  (cytoplasm)

982. Ureidoglycolate hydrolase
   H2O + (-)-Ureidoglycolate → CO2 + Glyoxylate + 2 NH3  (cytoplasm)

983. Threonine dehydratase
   L-Threonine → NH3 + 2-Oxobutanoate  (cytoplasm)

984. Mannitol kinase
   ATP + D-Mannitol → ADP + Proton (energy metabolism) + D-Mannitol 1-phosphate  (cytoplasm)

985. Lumped reaction for biosynthesis of galactosaminogalactan
   0.754 UDP-galactose + 0.065 UDP-glucose + 0.181 UDP-N-acetyl-D-galactosamine → UDP + Galactosaminogalactan  (cytoplasm)

986. Cellwall synthesis
   2.726 1,3-beta-D-Glucan + 0.389 1,4-alphaglucan + 0.337 Pseudonigeran (1,3-alpha-glucan) + 0.254 Nigeran (alpha-1,3-Glucose-alpha-1,4-Glucose) + 1.623 Chitin + 0.043 Galactosaminogalactan + 0.381 Galactoglucomannan → cellwall  (cytoplasm)

987. Lumped reaction for biosynthesis of galactoglucomannan
   0.435 UDP-galactose + 0.13 UDP-glucose + 0.435 GDP-mannose → 0.565 UDP + Galactoglucomannan + 0.435 GDP  (cytoplasm)

988. Glucose oxidase (god)
   beta-D-Glucose + Oxygen → Hydrogen peroxide + d-Glucono-1,5-lactone  (cytoplasm)

989. Hexokinase (hxk)
   alpha-D-Glucose + ATP → ADP + alpha-D-Glucose 6-phosphate + Proton (energy metabolism)  (cytoplasm)

990. Glucose-6-phosphate isomerase
   alpha-D-Glucose 6-phosphate (g6p_c) ⇌ alpha-D-Glucose 6-phosphate (adg6p_c)  (cytoplasm)

991. Phosphoglucomutase
   alpha-D-Glucose 6-phosphate ⇌ alpha-D-Glucose 1-phosphate  (cytoplasm)

992. glycogen debranching enzyme
   D-Glucose + Amylose → 2 Maltose  (cytoplasm)

993. Alpha-glucosidase (Maltase) (aglA)
   H2O + Maltose → 2 alpha-D-Glucose  (cytoplasm)

994. glycogen(starch) synthase
   UDP-glucose → UDP + Amylose  (cytoplasm) Closed in the default model.

995. 1,3-beta-Glucan synthase
   UDP-glucose → UDP + 1,3-beta-D-Glucan  (cytoplasm)

996. glucan 1,3-beta-glucosidase
   H2O + 1,3-beta-D-Glucan → alpha-D-Glucose  (cytoplasm)

997. 1,4-alpha-Glucan branching enzyme
   UDP-glucose → UDP + 1,4-alphaglucan  (cytoplasm)

998. 1,3-alpha-Glucan (Pseudonigeran) synthase
   UDP-glucose → UDP + Pseudonigeran (1,3-alpha-glucan)  (cytoplasm)

999. 1,3-alpha-1,4-alpha-Glucan (Nigeran) synthase
   UDP-glucose → UDP + Nigeran (alpha-1,3-Glucose-alpha-1,4-Glucose)  (cytoplasm)

1000. Acyl-ACP-hydrolase
   H2O + Butanoyl-[acp] → Proton (energy metabolism) + Acyl-carrier protein + Butanoate  (cytoplasm)

1001. Acyl-CoA synthetase
   ATP + CoA + Butanoate → Proton (energy metabolism) + AMP + Pyrophosphate + Butanoyl-CoA  (cytoplasm)

1002. sn-glycerol-3-phosphate phosphohydrolase
   H2O + Glycerol 3-phosphate → Orthophosphate + Glycerol  (cytoplasm)

1003. Acid phosphatase (aphA)
   H2O + 6-Phospho-D-gluconate → Orthophosphate + D-Gluconate  (cytoplasm)

1004. Thiamin hydrolase
   H2O + thiamin → Proton (energy metabolism) + 5-(2-hydroxyethyl)-4-methylthiazole + 4-Amino-5-hydroxymethyl-2-methylpyrimidine  (cytoplasm)

1005. hydroxymethylpyrimidine/phosphomethylpyrimidine kinase
   ATP + 4-Amino-5-hydroxymethyl-2-methylpyrimidine → ADP + Proton (energy metabolism) + 4-amino-2-methyl-5-phosphomethylpyrimidine  (cytoplasm)

1006. ATP:4-methyl-5-(2-hydroxyethyl)-thiazole 2-phosphotransferase
   ATP + 5-(2-hydroxyethyl)-4-methylthiazole → ADP + Proton (energy metabolism) + 4-methyl-5-(2-phosphonooxyethyl)thiazole  (cytoplasm)

1007. ATP:deoxyadenosine 5'-phosphotransferase
   ATP + Deoxyadenosine → ADP + Proton (energy metabolism) + dAMP  (cytoplasm)

1008. 5'-nucleotidase
   H2O + dAMP → Orthophosphate + Deoxyadenosine  (cytoplasm)

1009. vanillin synthase
   4-hydroxy-3-methoxyphenyl-beta-hydroxypropionyl-CoA ⇌ Acetyl-CoA + Vanillin  (cytoplasm)

1010. Glutaminase A
   H2O + L-Glutamine → L-Glutamate + NH3  (cytoplasm)

1011. Carbamoyl-phosphate synthetase, aspartate transcarbamylase, and glutamine amidotransferase
   2 ATP + H2O + CO2 + L-Glutamine → 2 ADP + 2 Proton (energy metabolism) + Orthophosphate + L-Glutamate + Carbamoyl phosphate  (cytoplasm)

1012. CTP synthase
   ATP + H2O + L-Glutamine + UTP → ADP + 2 Proton (energy metabolism) + Orthophosphate + L-Glutamate + CTP  (cytoplasm)

1013. CTP diphosphate-lyase (cyclizing; 3',5'-cyclic-CMP-forming)
   CTP → Pyrophosphate + 3',5'-Cyclic CMP  (cytoplasm)

1014. 3',5'-cyclic-nucleotide phosphodiesterase, low affinity
   H2O + 3',5'-Cyclic CMP → Proton (energy metabolism) + CMP  (cytoplasm)

1015. protocatechuate 3,4-dioxygenase
   Oxygen + Protocatechuate ⇌ 3-Carboxymuconate  (cytoplasm)

1016. 3-Carboxy-cis,cis-muconate cycloisomerase
   3-Carboxymuconate ⇌ 4-Carboxymuconolactone  (cytoplasm)

1017. D-Fructose-1,6-bisphosphate 1-phosphohydrolase
   beta-D-Fructose 1,6-bisphosphate + H2O → beta-D-Fructose 6-phosphate + Orthophosphate  (cytoplasm)

1018. Isocitrate lyase
   Isocitrate → Succinate + Glyoxylate  (periplasm)

1019. Malate synthase
   Glyoxylate + Acetyl-CoA + H2O → (S)-Malate + CoA + Proton (energy metabolism)  (periplasm)

1020. Methylenetetrahydrofolate reductase (NADPH)
   Proton (energy metabolism) + 5,10-Methylenetetrahydrofolate + NADPH → 5-Methyltetrahydrofolate + NADP(+)  (periplasm)

1021. Long-chain-acyl-CoA dehydrogenase
   Proton (energy metabolism) + Eicosanoyl-CoA + FAD → Eicos-2-enoyl-CoA + FADH2  (periplasm)

1022. Enoyl-CoA hydratase
   H2O + Eicos-2-enoyl-CoA ⇌ 3-hydroxyeicosanoyl-CoA  (periplasm)

1023. 3-hydroxyacyl-CoA dehydrogenase
   3-hydroxyeicosanoyl-CoA + NAD(+) ⇌ 3-oxoeicosanoyl-CoA + NADH  (periplasm)

1024. 3-ketoacyl-CoA thiolase
   CoA + 3-oxoeicosanoyl-CoA → Acetyl-CoA + Octadecanoyl-CoA  (periplasm)

1025. Long-chain-acyl-CoA dehydrogenase
   Proton (energy metabolism) + FAD + Octadecanoyl-CoA → FADH2 + Octadec-2-enoyl-CoA  (periplasm)

1026. Enoyl-CoA hydratase
   H2O + Octadec-2-enoyl-CoA ⇌ 3-hydroxyoctadecanoyl-CoA  (periplasm)

1027. 3-hydroxyacyl-CoA dehydrogenase
   NAD(+) + 3-hydroxyoctadecanoyl-CoA ⇌ NADH + 3-oxooctadecanoyl-CoA  (periplasm)

1028. 3-ketoacyl-CoA thiolase
   CoA + 3-oxooctadecanoyl-CoA → Acetyl-CoA + Hexadecanoyl-CoA  (periplasm)

1029. Long-chain-acyl-CoA dehydrogenase
   Proton (energy metabolism) + FAD + Hexadecanoyl-CoA → FADH2 + Hexadec-2-enoyl-CoA  (periplasm)

1030. Enoyl-CoA hydratase
   H2O + Hexadec-2-enoyl-CoA ⇌ 3-hydroxyhexadecanoyl-CoA  (periplasm)

1031. 3-hydroxyacyl-CoA dehydrogenase
   NAD(+) + 3-hydroxyhexadecanoyl-CoA ⇌ NADH + 3-oxohexadecanoyl-CoA  (periplasm)

1032. 3-ketoacyl-CoA thiolase
   CoA + 3-oxohexadecanoyl-CoA → Acetyl-CoA + Tetradecanoyl-CoA  (periplasm)

1033. Long-chain-acyl-CoA dehydrogenase
   Proton (energy metabolism) + FAD + Tetradecanoyl-CoA → FADH2 + Tetradec-2-enoyl-CoA  (periplasm)

1034. Enoyl-CoA hydratase
   H2O + Tetradec-2-enoyl-CoA ⇌ 3-hydroxytetradecanoyl-CoA  (periplasm)

1035. 3-hydroxyacyl-CoA dehydrogenase
   NAD(+) + 3-hydroxytetradecanoyl-CoA ⇌ NADH + 3-oxotetradecanoyl-CoA  (periplasm)

1036. 3-ketoacyl-CoA thiolase
   CoA + 3-oxotetradecanoyl-CoA → Acetyl-CoA + Dodecanoyl-CoA  (periplasm)

1037. Long-chain-acyl-CoA dehydrogenase
   Proton (energy metabolism) + FAD + Dodecanoyl-CoA → FADH2 + Dodec-2-enoyl-CoA  (periplasm)

1038. Enoyl-CoA hydratase
   H2O + Dodec-2-enoyl-CoA ⇌ 3-hydroxydodecanoyl-CoA  (periplasm)

1039. 3-hydroxyacyl-CoA dehydrogenase
   NAD(+) + 3-hydroxydodecanoyl-CoA ⇌ NADH + 3-oxododecanoyl-CoA  (periplasm)

1040. 3-ketoacyl-CoA thiolase
   CoA + 3-oxododecanoyl-CoA → Acetyl-CoA + Decanoyl-CoA  (periplasm)

1041. Long-chain-acyl-CoA dehydrogenase
   Proton (energy metabolism) + FAD + Decanoyl-CoA → FADH2 + Dec-2-enoyl-CoA  (periplasm)

1042. Enoyl-CoA hydratase
   H2O + Dec-2-enoyl-CoA ⇌ 3-hydroxydecanoyl-CoA  (periplasm)

1043. 3-hydroxyacyl-CoA dehydrogenase
   NAD(+) + 3-hydroxydecanoyl-CoA ⇌ NADH + 3-oxodecanoyl-CoA  (periplasm)

1044. 3-ketoacyl-CoA thiolase
   CoA + 3-oxodecanoyl-CoA → Acetyl-CoA + Octanoyl-CoA  (periplasm)

1045. Long-chain-acyl-CoA dehydrogenase
   Proton (energy metabolism) + FAD + Octanoyl-CoA → FADH2 + Oct-2-enoyl-CoA  (periplasm)

1046. Enoyl-CoA hydratase
   H2O + Oct-2-enoyl-CoA ⇌ 3-hydroxyoctanoyl-CoA  (periplasm)

1047. 3-hydroxyacyl-CoA dehydrogenase
   NAD(+) + 3-hydroxyoctanoyl-CoA ⇌ NADH + 3-oxooctanoyl-CoA  (periplasm)

1048. 3-ketoacyl-CoA thiolase
   CoA + 3-oxooctanoyl-CoA → Acetyl-CoA + Hexanoyl-CoA  (periplasm)

1049. Acyl-CoA dehydrogenase
   Proton (energy metabolism) + FAD + Hexanoyl-CoA → FADH2 + Hex-2-enoyl-CoA  (periplasm)

1050. Enoyl-CoA hydratase
   H2O + Hex-2-enoyl-CoA ⇌ 3-hydroxyhexanoyl-CoA  (periplasm)

1051. 3-hydroxyacyl-CoA dehydrogenase
   NAD(+) + 3-hydroxyhexanoyl-CoA ⇌ NADH + 3-oxohexanoyl-CoA  (periplasm)

1052. 3-ketoacyl-CoA thiolase
   CoA + 3-oxohexanoyl-CoA → Acetyl-CoA + Butanoyl-CoA  (periplasm)

1053. Acyl-CoA dehydrogenase
   Proton (energy metabolism) + FAD + Butanoyl-CoA → FADH2 + But-2-enoyl-CoA  (periplasm)

1054. Enoyl-CoA hydratase
   H2O + But-2-enoyl-CoA ⇌ 3-hydroxybutanoyl-CoA  (periplasm)

1055. 3-hydroxyacyl-CoA dehydrogenase
   NAD(+) + 3-hydroxybutanoyl-CoA ⇌ NADH + Acetoacetyl-CoA  (periplasm)

1056. Acetyl-CoA C-acetyltransferase, acetoacetyl-CoA thiolase
   CoA + Acetoacetyl-CoA → 2 Acetyl-CoA  (periplasm)

1057. Acyl-CoA dehydrogenase
   Proton (energy metabolism) + FAD + Octanoyl-CoA → FADH2 + Oct-2-enoyl-CoA  (periplasm)

1058. Acyl-CoA dehydrogenase
   Proton (energy metabolism) + FAD + Decanoyl-CoA → FADH2 + Dec-2-enoyl-CoA  (periplasm)

1059. Acyl-CoA dehydrogenase
   Proton (energy metabolism) + FAD + Dodecanoyl-CoA → FADH2 + Dodec-2-enoyl-CoA  (periplasm)

1060. Acyl-CoA dehydrogenase
   Proton (energy metabolism) + FAD + Tetradecanoyl-CoA → FADH2 + Tetradec-2-enoyl-CoA  (periplasm)

1061. Acyl-CoA dehydrogenase
   Proton (energy metabolism) + FAD + Hexadecanoyl-CoA → FADH2 + Hexadec-2-enoyl-CoA  (periplasm)

1062. Acyl-CoA dehydrogenase
   Proton (energy metabolism) + FAD + Octadecanoyl-CoA → FADH2 + Octadec-2-enoyl-CoA  (periplasm)

1063. Acyl-CoA dehydrogenase
   Proton (energy metabolism) + Eicosanoyl-CoA + FAD → Eicos-2-enoyl-CoA + FADH2  (periplasm)

1064. Long-chain-acyl-CoA dehydrogenase
   Proton (energy metabolism) + FAD + Nonadecanoyl-CoA → FADH2 + Nonadec-2-enoyl-CoA  (periplasm)

1065. Enoyl-CoA hydratase
   H2O + Nonadec-2-enoyl-CoA ⇌ 3-hydroxynonadecanoyl-CoA  (periplasm)

1066. 3-hydroxyacyl-CoA dehydrogenase
   NAD(+) + 3-hydroxynonadecanoyl-CoA ⇌ NADH + 3-oxononadecanoyl-CoA  (periplasm)

1067. 3-ketoacyl-CoA thiolase
   CoA + 3-oxononadecanoyl-CoA → Acetyl-CoA + Heptadecanoyl-CoA  (periplasm)

1068. Long-chain-acyl-CoA dehydrogenase
   Proton (energy metabolism) + FAD + Heptadecanoyl-CoA → FADH2 + Heptadec-2-enoyl-CoA  (periplasm)

1069. Enoyl-CoA hydratase
   H2O + Heptadec-2-enoyl-CoA ⇌ 3-hydroxyheptadecanoyl-CoA  (periplasm)

1070. 3-hydroxyacyl-CoA dehydrogenase
   NAD(+) + 3-hydroxyheptadecanoyl-CoA ⇌ NADH + 3-oxoheptadecanoyl-CoA  (periplasm)

1071. 3-ketoacyl-CoA thiolase
   CoA + 3-oxoheptadecanoyl-CoA → Acetyl-CoA + Pentadecanoyl-CoA  (periplasm)

1072. Long-chain-acyl-CoA dehydrogenase
   Proton (energy metabolism) + FAD + Pentadecanoyl-CoA → FADH2 + Pentadec-2-enoyl-CoA  (periplasm)

1073. Enoyl-CoA hydratase
   H2O + Pentadec-2-enoyl-CoA ⇌ 3-hydroxypentadecanoyl-CoA  (periplasm)

1074. 3-hydroxyacyl-CoA dehydrogenase
   NAD(+) + 3-hydroxypentadecanoyl-CoA ⇌ NADH + 3-oxopentadecanoyl-CoA  (periplasm)

1075. 3-ketoacyl-CoA thiolase
   CoA + 3-oxopentadecanoyl-CoA → Acetyl-CoA + Tridecanoyl-CoA  (periplasm)

1076. Long-chain-acyl-CoA dehydrogenase
   Proton (energy metabolism) + FAD + Tridecanoyl-CoA → FADH2 + Tridec-2-enoyl-CoA  (periplasm)

1077. Enoyl-CoA hydratase
   H2O + Tridec-2-enoyl-CoA ⇌ 3-hydroxytridecanoyl-CoA  (periplasm)

1078. 3-hydroxyacyl-CoA dehydrogenase
   NAD(+) + 3-hydroxytridecanoyl-CoA ⇌ NADH + 3-oxotridecanoyl-CoA  (periplasm)

1079. 3-ketoacyl-CoA thiolase
   CoA + 3-oxotridecanoyl-CoA → Acetyl-CoA + Undecanoyl-CoA  (periplasm)

1080. Long-chain-acyl-CoA dehydrogenase
   Proton (energy metabolism) + FAD + Undecanoyl-CoA → FADH2 + Undec-2-enoyl-CoA  (periplasm)

1081. Enoyl-CoA hydratase
   H2O + Undec-2-enoyl-CoA ⇌ 3-hydroxyundecanoyl-CoA  (periplasm)

1082. 3-hydroxyacyl-CoA dehydrogenase
   NAD(+) + 3-hydroxyundecanoyl-CoA ⇌ NADH + 3-oxoundecanoyl-CoA  (periplasm)

1083. 3-ketoacyl-CoA thiolase
   CoA + 3-oxoundecanoyl-CoA → Acetyl-CoA + Nonanoyl-CoA  (periplasm)

1084. Acyl-CoA dehydrogenase
   Proton (energy metabolism) + FAD + Nonanoyl-CoA → FADH2 + Non-2-enoyl-CoA  (periplasm)

1085. Enoyl-CoA hydratase
   H2O + Non-2-enoyl-CoA ⇌ 3-hydroxynonanoyl-CoA  (periplasm)

1086. 3-hydroxyacyl-CoA dehydrogenase
   NAD(+) + 3-hydroxynonanoyl-CoA ⇌ NADH + 3-oxononanoyl-CoA  (periplasm)

1087. 3-ketoacyl-CoA thiolase
   CoA + 3-oxononanoyl-CoA → Acetyl-CoA + Heptanoyl-CoA  (periplasm)

1088. Acyl-CoA dehydrogenase
   Proton (energy metabolism) + FAD + Heptanoyl-CoA → FADH2 + Hept-2-enoyl-CoA  (periplasm)

1089. Enoyl-CoA hydratase
   H2O + Hept-2-enoyl-CoA ⇌ 3-hydroxyheptanoyl-CoA  (periplasm)

1090. 3-hydroxyacyl-CoA dehydrogenase
   NAD(+) + 3-hydroxyheptanoyl-CoA ⇌ NADH + 3-oxoheptanoyl-CoA  (periplasm)

1091. 3-ketoacyl-CoA thiolase
   CoA + 3-oxoheptanoyl-CoA → Acetyl-CoA + Pentanoyl-CoA  (periplasm)

1092. Acyl-CoA dehydrogenase
   Proton (energy metabolism) + FAD + Pentanoyl-CoA → FADH2 + Pent-2-enoyl-CoA  (periplasm)

1093. Enoyl-CoA hydratase
   H2O + Pent-2-enoyl-CoA ⇌ 3-hydroxypentanoyl-CoA  (periplasm)

1094. 3-hydroxyacyl-CoA dehydrogenase
   NAD(+) + 3-hydroxypentanoyl-CoA ⇌ NADH + 3-oxopentanoyl-CoA  (periplasm)

1095. 3-ketoacyl-CoA thiolase
   CoA + 3-oxopentanoyl-CoA → Acetyl-CoA + Propionyl-CoA  (periplasm)

1096. Acyl-CoA dehydrogenase
   Proton (energy metabolism) + FAD + Undecanoyl-CoA → FADH2 + Undec-2-enoyl-CoA  (periplasm)

1097. Acyl-CoA dehydrogenase
   Proton (energy metabolism) + FAD + Tridecanoyl-CoA → FADH2 + Tridec-2-enoyl-CoA  (periplasm)

1098. Acyl-CoA dehydrogenase
   Proton (energy metabolism) + FAD + Pentadecanoyl-CoA → FADH2 + Pentadec-2-enoyl-CoA  (periplasm)

1099. Acyl-CoA dehydrogenase
   Proton (energy metabolism) + FAD + Heptadecanoyl-CoA → FADH2 + Heptadec-2-enoyl-CoA  (periplasm)

1100. Acyl-CoA dehydrogenase
   Proton (energy metabolism) + FAD + Nonadecanoyl-CoA → FADH2 + Nonadec-2-enoyl-CoA  (periplasm)

1101. glycerate 3-kinase
   ATP + D-Glycerate → ADP + Proton (energy metabolism) + 3-Phospho-D-glycerate  (cytoplasm)

1102. ATP:citrate oxaloacetate-lyase ((pro-3S)-CH2COO- -acetyl-CoA) (ATP-dephosphorylating)
   ATP + Citrate + CoA → ADP + Orthophosphate + Oxaloacetate + Acetyl-CoA  (cytoplasm)

1103. Oxalate decarboxylase
   Proton (energy metabolism) + Oxalate → Formate + CO2  (extracellular)

1104. Propanoate:CoA ligase (AMP-forming)
   ATP + CoA + Propionate ⇌ AMP + Pyrophosphate + Propionyl-CoA  (mitochondrion)

1105. acyl-CoA dehydrogenase
   FAD + Propanoyl-coa ⇌ FADH2 + Propenoyl-coa  (mitochondrion)

1106. (3R)-3-Hydroxyacyl-CoA hydro-lyase
   H2O + Propenoyl-coa ⇌ 3-Hydroxypropionyl-coa  (mitochondrion)

1107. Butanoate:CoA ligase (AMP-forming)
   ATP + CoA + Butanoic acid → Proton (energy metabolism) + AMP + Pyrophosphate + Butanoyl-CoA  (cytoplasm)

1108. (3R)-3-Hydroxyacyl-CoA hydro-lyase
   H2O + Crotonoyl-CoA ⇌ (S)-3-Hydroxybutanoyl-CoA  (mitochondrion)

1109. GTP cyclohydrolase I
   H2O + GTP → Proton (energy metabolism) + Formate + 2-Amino-4-hydroxy-6-(erythro-1,2,3-trihydroxypropyl)-dihydropteridine triphosphate  (cytoplasm)

1110. Glycerophosphatase, alkaline phosphatase; nucleoside triphosphatase
   3 H2O + 2-Amino-4-hydroxy-6-(erythro-1,2,3-trihydroxypropyl)-dihydropteridine triphosphate → 3 Proton (energy metabolism) + 3 Orthophosphate + 2-Amino-4-hydroxy-6-(D-erythro-1,2,3-trihydroxypropyl)-7,8-dihydropteridine  (cytoplasm)

1111. Dihydroneopterin aldolase
   2-Amino-4-hydroxy-6-(D-erythro-1,2,3-trihydroxypropyl)-7,8-dihydropteridine → Proton (energy metabolism) + 2-Amino-4-hydroxy-6-hydroxymethyl-7,8-dihydropteridine + Glycolaldehyde  (cytoplasm)

1112. 6-Hydroxymethyl-7,8 dihydropterin pyrophosphokinase
   ATP + 2-Amino-4-hydroxy-6-hydroxymethyl-7,8-dihydropteridine → Proton (energy metabolism) + AMP + 2-Amino-7,8-dihydro-4-hydroxy-6-(diphosphooxymethyl)pteridine  (cytoplasm)

1113. Dihydropteroate synthase
   2-Amino-7,8-dihydro-4-hydroxy-6-(diphosphooxymethyl)pteridine + 4-Aminobenzoate → Pyrophosphate + Dihydropteroate  (cytoplasm)

1114. pyridoxine kinase
   ATP + Pyridoxamine → ADP + Proton (energy metabolism) + Pyridoxamine phosphate  (cytoplasm)

1115. pyridoxamine 5'-phosphate oxidase?
   H2O + Oxygen + Pyridoxamine phosphate → Hydrogen peroxide + Pyridoxal phosphate + NH3  (cytoplasm)

1116. pyridoxamine 5'-phosphate oxidase
   Oxygen + Pyridoxine phosphate ⇌ Hydrogen peroxide + Pyridoxal phosphate  (cytoplasm)

1117. GTP 7,8-8,9-dihydrolase (diphosphate-forming)
   GTP → Proton (energy metabolism) + Formate + Pyrophosphate + 2,5-diamino-6-hydroxy-4-(5'-phosphoribosylamino)-pyrimidine  (cytoplasm)

1118. alpha-N-arabinofuranosidase
   3 Arabinan → 3 H2O + L-Arabinose  (extracellular)

1119. pectinesterase
   H2O + Pectin → Methanol + Pectate  (cytoplasm)

1120. Methanol:oxygen oxidereductase
   Methanol + Oxygen → Formaldehyde + Hydrogen peroxide  (cytoplasm)

1121. Dimethylterephthalate esterase
   H2O + Dimethylterephthalate ⇌ Methanol + Monomethylterephthalate  (cytoplasm)

1122. Dimethylterephthalate esterase
   H2O + Monomethylterephthalate ⇌ Methanol + Terephthalate  (cytoplasm)

1123. polygalacturonase
   H2O + Pectate → Proton (energy metabolism) + D-Galacturonate  (cytoplasm)

1124. polygalacturonase
   H2O + Pectate → 2 Proton (energy metabolism) + Digalacturonate  (cytoplasm)

1125. galacturan 1,4-alpha-galacturonidase
   H2O + Digalacturonate → 2 D-Galacturonate  (cytoplasm)

1126. L-Rhamnose isomerase
   L-Rhamnose ⇌ L-rhamnulose  (cytoplasm)

1127. beta-mannanase
   H2O + Mannan → D-Mannose  (extracellular)

1128. Hexokinase (hxk) (mannokinase)
   ATP + D-Mannose → ADP + Proton (energy metabolism) + D-Mannose 6-phosphate  (cytoplasm)

1129. Phosphomannomutase
   alpha-D-Mannose 1-phosphate ⇌ D-Mannose 6-phosphate  (cytoplasm)

1130. Mannose-1-phosphate guanylyltransferase
   GTP + alpha-D-Mannose 1-phosphate → Pyrophosphate + GDP-mannose  (cytoplasm)

1131. fructan beta-fructosidase
   H2O + Fructan → D-Fructose  (cytoplasm)

1132. endoglucanase
   Cellulose → Cellobiose  (extracellular)

1133. beta-glucosidase
   H2O + Cellobiose → 2 beta-D-Glucose  (extracellular)

1134. Glucose oxidase (goxC)
   beta-D-Glucose + Oxygen → d-Glucono-1,5-lactone + Hydrogen peroxide  (extracellular)

1135. Gluconolactonase (lactonase)
   H2O + d-Glucono-1,5-lactone → D-Gluconate  (extracellular)

1136. cellulose 1,4-beta-cellobiosidase (non-reducing end)
   6 Cellulose → 2 D-Glucose + 2 Cellobiose  (extracellular)

1137. Non enzymatic reaction
   D-Glucose ⇌ alpha-D-Glucose  (extracellular)

1138. beta-glucosidase
   H2O + Cellobiose → 2 beta-D-Glucose  (cytoplasm)

1139. beta-D-xylosidase 4
   H2O + Xylans → D-Xylose  (cytoplasm)

1140. amylo-alpha-1,6-glucosidase
   H2O + Starch → alpha-D-Glucose + Amylose  (cytoplasm)

1141. alpha-amylase
   H2O + Starch → Dextrin  (cytoplasm)

1142. glucoamylase
   H2O + Dextrin → alpha-D-Glucose  (cytoplasm)

1143. glucoamylase
   H2O + Starch → alpha-D-Glucose  (cytoplasm)

1144. starch phosphorylase
   Orthophosphate + Starch → alpha-D-Glucose 1-phosphate + Amylose  (cytoplasm)

1145. Alpha-glucosidase (Maltase) (aglA/aglU)
   H2O + Maltose → 2 alpha-D-Glucose  (extracellular)

1146. Beta-galactosidase
   H2O + Lactose → alpha-D-Glucose + D-Galactose  (cytoplasm)

1147. Beta-galactosidase (lacA)
   H2O + Lactose → alpha-D-Glucose + D-Galactose  (extracellular)

1148. alpha-galactosidase
   H2O + Stachyose ⇌ D-Galactose + Raffinose  (extracellular)

1149. alpha-galactosidase
   H2O + Raffinose ⇌ D-Galactose + Sucrose  (extracellular)

1150. Invertase (suc1)
   H2O + Sucrose → alpha-D-Glucose + D-Fructose  (extracellular)

1151. Alpha-galactosidase (melibiase) (aglA, aglC)
   H2O + Melibiose → alpha-D-Glucose + D-Galactose  (extracellular)

1152. Ferulate:CoA ligase (AMP-forming)
   ATP + CoA + Ferulic acid → Proton (energy metabolism) + AMP + Pyrophosphate + trans-feruloyl-CoA  (cytoplasm)

1153. trans-feruloyl-CoA hydratase
   H2O + trans-feruloyl-CoA ⇌ 4-hydroxy-3-methoxyphenyl-beta-hydroxypropionyl-CoA  (cytoplasm)

1154. tannin acyl hydrolase (tannase)
   10 H2O + Tannic acid → alpha-D-Glucose + 10 Gallic acid  (extracellular)

1155. Indol+B371:M371eamine 2,3-dioxygenases, Tryptophan 2,3-dioxygenase
   L-Tryptophan + Oxygen → L-Formylkynurenine  (periplasm)

1156. Amine oxidase (maoN, AO-I, AO-II)
   H2O + Oxygen + n-butylamine ⇌ Hydrogen peroxide + NH3 + Butanal  (cytoplasm)

1157. 5-aminolevulinate hydro-lyase (adding 5-aminolevulinate and cyclizing; porphobilinogen-forming)
   2 5-aminolevulinate → Proton (energy metabolism) + 2 H2O + porphobilinogen  (cytoplasm)

1158. porphobilinogen:(4-[2-carboxyethyl]-3-[carboxymethyl]pyrrol-2-yl)methyltransferase (hydrolysing)
   H2O + 4 porphobilinogen → 4 NH3 + hydroxymethylbilane  (cytoplasm)

1159. hydroxymethylbilane hydro-lyase(cyclizing)
   hydroxymethylbilane → H2O + uroporphyrinogen III  (cytoplasm)

1160. protoheme ferro-lyase (protoporphyrin-forming)
   protoporphyrin → heme b  (mitochondrion)

1161. heme A farnesyltransferase
   heme b → heme o  (mitochondrion)

1162. cytochrome oxidase assembly factor COX15
   heme o → heme a  (mitochondrion)

1163. Inorganic diphosphatase
   H2O + Pyrophosphate → Proton (energy metabolism) + 2 Orthophosphate  (cytoplasm)

1164. Ubiquinol oxidase (mitochondrial alternative oxidase (aox))
   Ubiquinol + 0.5 Oxygen → H2O + Ubiquinone  (mitochondrion)

1165. Lactic acid dehydrogenase
   2 Ferricytochrome c + L-Lactate → Pyruvate + 2 Ferrocytochrome c  (mitochondrion)

1166. Mitochondrial enzyme D-lactate ferricytochrome c oxidoreductase
   2 Ferricytochrome c + D-Lactate → Pyruvate + 2 Ferrocytochrome c  (mitochondrion)

1167. NADPH oxidase
   NADPH + Oxygen → NADP(+) + Hydrogen peroxide  (cytoplasm)

1168. Electron-transferring-flavoprotein dehydrogenase
   Ubiquinone + FADH2 → Ubiquinol + FAD  (mitochondrion)

1169. Catalase (catR)
   2 Hydrogen peroxide → 2 H2O + Oxygen  (cytoplasm)

1170. Catalase (catR)
   2 Hydrogen peroxide → 2 H2O + Oxygen  (periplasm)

1171. Catalase (catR)
   2 Hydrogen peroxide → 2 H2O + Oxygen  (mitochondrion)

1172. Catalase (catR)
   2 Hydrogen peroxide → 2 H2O + Oxygen  (extracellular)

1173. Aminomethyltransferase (2.1.2.10, 1.4.4.2 and 1.8.1.4 lumped)
   Glycine + H-protein-lipoyllysine ⇌ CO2 + H-protein-S-aminomethyldihydrolipoyllysine  (mitochondrion)

1174. Threonine dehydratase
   L-Threonine → NH3 + 2-Oxobutanoate  (mitochondrion)

1175. Nitrilase
   alpha-Aminopropiononitrile → L-Alanine + NH3  (cytoplasm)

1176. Nitrilase
   gamma-Amino-gamma-cyanobutanoate → L-Glutamate + NH3  (cytoplasm)

1177. Nucleoside-diphosphate kinase
   ATP + GDP ⇌ ADP + GTP  (cytoplasm)

1178. Adenylate kinase
   AMP + ITP ⇌ ADP + IDP  (cytoplasm)

1179. Inosine diphosphatase
   H2O + IDP → Orthophosphate + IMP  (cytoplasm)

1180. 5'-nucleotidase
   H2O + AMP → Orthophosphate + Adenosine  (cytoplasm)

1181. Uricase
   H2O + Oxygen + urate ⇌ Hydrogen peroxide + 5-hydroxyisourate  (periplasm)

1182. Hydroxyisourate hydrolase + spontaneous conversion
   H2O + 5-hydroxyisourate → CO2 + Allantoin  (cytoplasm)

1183. Allantoinase
   H2O + Allantoin ⇌ Allantoate  (cytoplasm)

1184. Dihydroorotate dehydrogenase
   Oxygen + (S)-Dihydroorotate → Hydrogen peroxide + Orotate  (cytoplasm)

1185. Nucleoside-diphosphate kinase
   ATP + UDP ⇌ ADP + UTP  (cytoplasm)

1186. UDP-N-acetylglucosamine pyrophosphorylase
   UTP + N-Acetyl-D-glucosamine 1-phosphate ⇌ Pyrophosphate + UDP-N-acetyl-D-glucosamine  (cytoplasm)

1187. Chitin synthase (chs1, chs2)
   UDP-N-acetyl-D-glucosamine → UDP + Chitin  (cytoplasm)

1188. Chitinase (Endochitinase)
   H2O + Chitin → N-Acetyl-D-glucosamine  (cytoplasm)

1189. N-acetylglucosamine deacetylase
   H2O + N-Acetyl-D-glucosamine → Acetate + D-Glucosamine  (cytoplasm)

1190. N-Acetyl-beta-glucosaminidase
   H2O + Chitin → N-Acetyl-D-glucosamine  (cytoplasm)

1191. Chitin deacetylase
   4 H2O + 3 Chitin → 3 Proton (energy metabolism) + 3 Acetate + Chitosan  (cytoplasm)

1192. UDP-N-acetylglucosamine 4-epimerase
   UDP-N-acetyl-D-glucosamine ⇌ UDP-N-acetyl-D-galactosamine  (cytoplasm)

1193. CTP synthase
   ATP + NH3 + UTP → ADP + 2 Proton (energy metabolism) + Orthophosphate + CTP  (cytoplasm)

1194. inosine triphosphate pyrophosphatase
   H2O + GTP → 2 Proton (energy metabolism) + Pyrophosphate + GMP  (cytoplasm)

1195. 5'-nucleotidase
   H2O + CMP → Orthophosphate + Cytidine  (cytoplasm)

1196. Uridine kinase
   GTP + Cytidine → Proton (energy metabolism) + CMP + GDP  (cytoplasm)

1197. Cytidine deaminase
   H2O + Cytidine → NH3 + Uridine  (cytoplasm)

1198. CMP glycosylase
   H2O + CMP → D-Ribose 5-phosphate + Cytosine  (cytoplasm)

1199. 5'-nucleotidase
   H2O + dCMP → Orthophosphate + Deoxycytidine  (cytoplasm)

1200. Deoxycytidine deaminase
   H2O + Deoxycytidine → NH3 + Deoxyuridine  (cytoplasm)

1201. Adenylate cyclase
   ATP → Pyrophosphate + 3',5'-Cyclic AMP  (cytoplasm)

1202. 3',5'-cyclic-nucleotide phosphodiesterase
   H2O + 3',5'-Cyclic AMP → Proton (energy metabolism) + AMP  (cytoplasm)

1203. 3',5'-cyclic-nucleotide phosphodiesterase
   H2O + 3',5'-Cyclic dAMP → dAMP  (cytoplasm)

1204. 3',5'-cyclic-nucleotide phosphodiesterase
   H2O + 3',5'-Cyclic IMP → IMP  (cytoplasm)

1205. Adenylate cyclase
   GTP → Pyrophosphate + 3',5'-Cyclic GMP  (cytoplasm)

1206. 3',5'-cyclic-nucleotide phosphodiesterase, low affinity
   H2O + 3',5'-Cyclic GMP → Proton (energy metabolism) + GMP  (cytoplasm)

1207. Adenylate kinase
   AMP + ITP ⇌ ADP + IDP  (mitochondrion)

1208. benzonitrilase
   2 H2O + 3-cyanopyridine → NH3 + Nicotinate  (cytoplasm)

1209. Carnitine O-acetyltransferase
   CoA + Dodecanoyl-carnitine ⇌ Carnitine + Dodecanoyl-CoA  (mitochondrion)

1210. Carnitine O-acetyltransferase
   CoA + Tetradecanoyl-carnitine ⇌ Carnitine + Tetradecanoyl-CoA  (mitochondrion)

1211. Carnitine O-acetyltransferase
   CoA + Tetradecenoyl-carnitine ⇌ Carnitine + Tetradecenoyl-CoA  (mitochondrion)

1212. Carnitine O-acetyltransferase
   CoA + Pentadecanoyl-carnitine ⇌ Carnitine + Pentadecanoyl-CoA  (mitochondrion)

1213. Carnitine O-acetyltransferase
   CoA + Hexadecanoyl-carnitine ⇌ Carnitine + Hexadecanoyl-CoA  (mitochondrion)

1214. Carnitine O-acetyltransferase
   CoA + Hexadecenoyl-carnitine ⇌ Carnitine + Hexadecenoyl-CoA  (mitochondrion)

1215. Carnitine O-acetyltransferase
   CoA + Hexadecadienoyl-carnitine ⇌ Carnitine + Hexadecadienoyl-CoA  (mitochondrion)

1216. Carnitine O-acetyltransferase
   CoA + Heptadecanoyl-carnitine ⇌ Carnitine + Heptadecanoyl-CoA  (mitochondrion)

1217. Carnitine O-acetyltransferase
   CoA + Heptadecenoyl-carnitine ⇌ Carnitine + Heptadecenoyl-CoA  (mitochondrion)

1218. Carnitine O-acetyltransferase
   CoA + Octadecanoyl-carnitine ⇌ Carnitine + Octadecanoyl-CoA  (mitochondrion)

1219. Carnitine O-acetyltransferase
   CoA + Octadecenoyl-carnitine ⇌ Carnitine + Octadecenoyl-CoA  (mitochondrion)

1220. Carnitine O-acetyltransferase
   CoA + Octadecadienoyl-carnitine ⇌ Carnitine + Octadecadienoyl-CoA  (mitochondrion)

1221. Carnitine O-acetyltransferase
   CoA + Octadecatrienoyl-carnitine ⇌ Carnitine + Octadecatrienoyl-CoA  (mitochondrion)

1222. Carnitine O-acetyltransferase
   CoA + Nonadecanoyl-carnitine ⇌ Carnitine + Nonadecanoyl-CoA  (mitochondrion)

1223. Carnitine O-acetyltransferase
   CoA + Nonadecenoyl-carnitine ⇌ Carnitine + Nonadecenoyl-CoA  (mitochondrion)

1224. Carnitine O-acetyltransferase
   CoA + Nonadecadienoyl-carnitine ⇌ Carnitine + Nonadecadienoyl-CoA  (mitochondrion)

1225. Carnitine O-acetyltransferase
   CoA + Eicosanoyl-carnitine ⇌ Carnitine + Eicosanoyl-CoA  (mitochondrion)

1226. ATP:(R)-glycerate 3-phosphotransferase
   ATP + D-Glycerate → ADP + Proton (energy metabolism) + 3-Phospho-D-glycerate  (cytoplasm)

1227. Nitrilase
   3-Indoleacetonitrile → NH3 + Indoleacetate  (cytoplasm)

1228. conversion between ADP and ATP
   ADP + Orthophosphate ⇌ ATP + H2O  (cytoplasm) Closed in the default model.

1229. Adenosinetriphosphatase
   ATP + H2O → ADP + Proton (energy metabolism) + Orthophosphate  (cytoplasm)

1230. L-lysine transport via ABC system
   ATP + H2O → ADP + Proton (energy metabolism) + Orthophosphate + L-Lysine  (cytoplasm)

1231. aldose-1-epimerase
   L-Arabinose ⇌ beta-L-arabinose  (cytoplasm)

1232. Propanoate:CoA ligase (AMP-forming)
   ATP + CoA + Propionate ⇌ AMP + Pyrophosphate + Propionyl-CoA  (cytoplasm)

1233. Pantothenate kinase
   ATP + (R)-Pantothenate → ADP + Proton (energy metabolism) + D-4'-Phosphopantothenate  (cytoplasm)

1234. thiamin diphosphate phosphohydrolase
   H2O + thiamin diphosphate → Proton (energy metabolism) + Orthophosphate + thiamin monophosphate  (cytoplasm)

1235. Xylulose kinase
   ATP + D-Xylulose → ADP + Proton (energy metabolism) + D-Xylulose 5-phosphate  (cytoplasm)

1236. Ribulokinase
   ATP + D-Ribulose → ADP + Proton (energy metabolism) + D-Ribulose 5-phosphate  (cytoplasm)

1237. L-rhamnono-1,4-lactonase
   H2O + L-Rhamnono-1,4-lactone → Proton (energy metabolism) + L-Rhamnonate  (cytoplasm)

1238. L-rhamnonate dehydratase
   L-Rhamnonate → H2O + 2-Dehydro-3-deoxy-L-rhamnonate  (cytoplasm)

1239. 2-keto-3-deoxy-L-rhamnonate aldolase
   2-Dehydro-3-deoxy-L-rhamnonate → Proton (energy metabolism) + Pyruvate + D-Lactaldehyde  (cytoplasm)

1240. Maleylacetoacetate isomerase
   maleylacetoacetate ⇌ 4-Fumarylacetoacetate  (cytoplasm)

1241. Fumarylacetoacetase
   H2O + 4-Fumarylacetoacetate → Proton (energy metabolism) + Fumarate + Acetoacetate  (cytoplasm)

1242. Acetoacetate:CoA ligase (AMP-forming)
   ATP + CoA + Acetoacetate → Proton (energy metabolism) + AMP + Pyrophosphate + Acetoacetyl-CoA  (cytoplasm)

1243. vanillate decarboxylase
   Vanillate → CO2 + Guaiacol  (cytoplasm)

1244. N-acetylglucosamine-6-phosphate deacetylase
   H2O + N-Acetyl-D-glucosamine 6-phosphate → Acetate + D-Glucosamine 6-phosphate  (cytoplasm)

1245. Phosphoacetylglucosamine mutase
   N-Acetyl-D-glucosamine 6-phosphate ⇌ N-Acetyl-D-glucosamine 1-phosphate  (cytoplasm)

1246. S-adenosyl-L-methionine:uroporphyrin-III C-methyltransferase
   sirohydrochlorin → siroheme  (cytoplasm)

1247. Threonine synthase
   H2O + O-Phospho-L-homoserine → Orthophosphate + L-Threonine  (cytoplasm)

1248. gamma-glutamyltranspeptidase
   H2O + Glutathione → L-Glutamate + L-cysteinylglycine  (cytoplasm)

1249. L-cysteinylglycine dipeptidase
   H2O + L-cysteinylglycine → Glycine + L-Cysteine  (cytoplasm)

1250. glutathione:NADP+ oxidoreductase
   NADPH + Oxidized glutathione → NADP(+) + 2 Glutathione  (cytoplasm)

1251. glutathione:hydrogen-peroxide oxidoreductase
   Hydrogen peroxide + 2 Glutathione → 2 H2O + Oxidized glutathione  (cytoplasm)